Bacillus megaterium genome scale-model (spabinger/memosys): Transporting system (part 2 of 2)
Organism: Priestia megaterium
197 reactions and 244 genes.

91. L-malate transport in via proton symport (RxnBME0984)
   H+(e) [extracellular] + (S)-Malate(e) [extracellular] ⇌ H+ [cytoplasm] + (S)-Malate [cytoplasm]
   Genes: BMWSH_0035

92. sodium ABC transport system (RxnBME0896)
   H2O [cytoplasm] + ATP [cytoplasm] + Sodium(e) [extracellular] → H+ [cytoplasm] + ADP [cytoplasm] + Orthophosphate [cytoplasm] + Sodium [cytoplasm]
   Genes: BMWSH_4026 and BMWSH_4027

93. Na+/malate symporter (RxnBME0985)
   Sodium(e) [extracellular] + (S)-Malate(e) [extracellular] → (S)-Malate [cytoplasm] + Sodium [cytoplasm]
   Genes: BMWSH_3213

94. Sodium-alanine symporter (RxnBME0992)
   Sodium(e) [extracellular] + L-Alanine(e) [extracellular] ⇌ L-Alanine [cytoplasm] + Sodium [cytoplasm]
   Genes: BMWSH_4896 or BMWSH_2617

95. Proton/sodium-glutamate symport protein (RxnBME0999)
   Sodium(e) [extracellular] + L-Glutamate(e) [extracellular] ⇌ L-Glutamate [cytoplasm] + Sodium [cytoplasm]
   Genes: BMWSH_2594 or BMWSH_4182 or BMWSH_4793

96. sodium/glutamine symporter (RxnBME1000)
   Sodium(e) [extracellular] + L-Glutamine(e) [extracellular] ⇌ L-Glutamine [cytoplasm] + Sodium [cytoplasm]
   Genes: BMWSH_1245 or BMWSH_4444

97. transport of malonate (RxnBME1042)
   Sodium(e) [extracellular] + Malonate(e) [extracellular] ⇌ Malonate [cytoplasm] + Sodium [cytoplasm]
   Genes: BMWSH_4538 and BMWSH_4539

98. Pantothenate sodium symporter (RxnBME1043)
   Sodium(e) [extracellular] + Pantothenate(e) [extracellular] ⇌ Pantothenate [cytoplasm] + Sodium [cytoplasm]

99. acetoacetate transport via proton symport (RxnBME0948)
   H+(e) [extracellular] + Acetoacetate(e) [extracellular] ⇌ H+ [cytoplasm] + Acetoacetate [cytoplasm]
   Genes: BMWSH_2392

100. butanoate transport in via proton symport (RxnBME0949)
   H+(e) [extracellular] + Butanoic acid(e) [extracellular] ⇌ H+ [cytoplasm] + Butanoic acid [cytoplasm]
   Genes: BMWSH_2392

101. acetate transport in/out via proton symport (RxnBME0950)
   H+(e) [extracellular] + Acetate [extracellular] ⇌ H+ [cytoplasm] + Acetate [cytoplasm]
   Genes: BMWSH_2392

102. melibiose transport in via symport (RxnBME0953)
   H+(e) [extracellular] + Melibiose(e) [extracellular] → H+ [cytoplasm] + Melibiose [cytoplasm]
   Genes: BMWSH_1554 or BMWSH_3354 or BMWSH_3643

103. glucose:H(+) symporter (RxnBME0954)
   H+(e) [extracellular] + D-Glucose(e) [extracellular] → H+ [cytoplasm] + D-Glucose [cytoplasm]
   Genes: BMWSH_2849 or (BMWSH_4083 or BMWSH_4191 or BMWSH_4407)

104. D-galactose transport in via proton symport (RxnBME0956)
   H+(e) [extracellular] + D-Galactose(e) [extracellular] ⇌ H+ [cytoplasm] + D-Galactose [cytoplasm]
   Genes: BMWSH_1554 or BMWSH_3354 or BMWSH_3643

105. inositol transport in via proton symport (RxnBME0957)
   H+(e) [extracellular] + myo-Inositol [extracellular] ⇌ H+ [cytoplasm] + myo-Inositol [cytoplasm]
   Genes: BMWSH_1554 or BMWSH_3354 or BMWSH_3643

106. D-xylose transport in via proton symport (RxnBME0958)
   H+(e) [extracellular] + D-Xylose(e) [extracellular] ⇌ H+ [cytoplasm] + D-Xylose [cytoplasm]
   Genes: BMWSH_1639

107. Gluconate permease (RxnBME0959)
   H+(e) [extracellular] + D-Gluconic acid [extracellular] → H+ [cytoplasm] + D-Gluconic acid [cytoplasm]
   Genes: BMWSH_4096 or BMWSH_4496

108. D-glucarate permease (RxnBME0960)
   H+(e) [extracellular] + D-glucaric acid [extracellular] ⇌ H+ [cytoplasm] + D-glucarate [cytoplasm]
   Genes: BMWSH_2584

109. galacturonate transport in via proton symport (RxnBME0961)
   H+(e) [extracellular] + D-Galacturonate(e) [extracellular] ⇌ H+ [cytoplasm] + D-Galacturonate [cytoplasm]
   Genes: BMWSH_2584

110. glucarate transporter (RxnBME0963)
   H+(e) [extracellular] + D-Galactonate(e) [extracellular] ⇌ H+ [cytoplasm] + D-Galactonate [cytoplasm]
   Genes: BMWSH_4269

111. D-mannose transport in via proton symport (RxnBME0964)
   H+(e) [extracellular] + D-Mannose(e) [extracellular] ⇌ H+ [cytoplasm] + D-Mannose [cytoplasm]
   Genes: BMWSH_2849

112. allantoin transport in via proton symport (RxnBME0965)
   H+(e) [extracellular] + Allantoin(e) [extracellular] → H+ [cytoplasm] + Allantoin [cytoplasm]
   Genes: BMWSH_1832 or BMWSH_2979 or BMWSH_4497

113. chorismate transport in/out via proton symport (RxnBME0966)
   H+(e) [extracellular] + Chorismate [extracellular] ⇌ H+ [cytoplasm] + Chorismate [cytoplasm]

114. folate transport via proton simport (RxnBME0970)
   H+(e) [extracellular] + Folate [extracellular] ⇌ H+ [cytoplasm] + Folate [cytoplasm]

115. GABA permease (RxnBME0979)
   H+(e) [extracellular] + 4-Aminobutanoate [extracellular] ⇌ H+ [cytoplasm] + 4-Aminobutanoate [cytoplasm]
   Genes: BMWSH_0173 or BMWSH_1276 or BMWSH_1402 or BMWSH_4486

116. citrate transporter (RxnBME0982)
   H+(e) [extracellular] + Citrate(e) [extracellular] → H+ [cytoplasm] + Citrate [cytoplasm]
   Genes: BMWSH_0397 or BMWSH_1423 or BMWSH_2567 or BMWSH_2899 or BMWSH_2902 or BMWSH_3378 or BMWSH_3436 or BMWSH_4391 or BMWSH_4725

117. succinate transporter in/out via proton symport (RxnBME0986)
   H+(e) [extracellular] + Succinate(e) [extracellular] ⇌ H+ [cytoplasm] + Succinate [cytoplasm]
   Genes: BMWSH_4410 and BMWSH_4411

118. fumarate transport in/out via proton symport (RxnBME0987)
   H+(e) [extracellular] + Fumarate(e) [extracellular] ⇌ H+ [cytoplasm] + Fumarate [cytoplasm]
   Genes: BMWSH_4410 and BMWSH_4411

119. oxaloacetate transport in/out via proton symport (RxnBME0988)
   H+(e) [extracellular] + Oxaloacetate [extracellular] ⇌ H+ [cytoplasm] + Oxaloacetate [cytoplasm]
   Genes: BMWSH_4410 and BMWSH_4411

120. 2-oxoglutarate transport in via proton symport (RxnBME0989)
   H+(e) [extracellular] + 2-Oxoglutarate(e) [extracellular] ⇌ H+ [cytoplasm] + 2-Oxoglutarate [cytoplasm]
   Genes: BMWSH_3406 or BMWSH_4754

121. glycine transport (RxnBME0991)
   H+(e) [extracellular] + Glycine(e) [extracellular] ⇌ H+ [cytoplasm] + Glycine [cytoplasm]
   Genes: (BMWSH_1590 or BMWSH_2031 or BMWSH_2092 or BMWSH_4440) or (BMWSH_1119 or BMWSH_1132 or BMWSH_1260 or BMWSH_1325 or BMWSH_1403 or BMWSH_2545 or BMWSH_2835 or BMWSH_3648 or BMWSH_3661 or BMWSH_3679 or BMWSH_3937 or BMWSH_4260 or BMWSH_4376 or BMWSH_4419 or BMWSH_4543 or BMWSH_4788) or (BMWSH_0316 or BMWSH_0787 or BMWSH_1246 or BMWSH_1828 or BMWSH_2701)

122. D-serine/D-alanine/glycine transporter (RxnBME0993)
   H+(e) [extracellular] + D-Alanine(e) [extracellular] ⇌ H+ [cytoplasm] + D-Alanine [cytoplasm]
   Genes: (BMWSH_1590 or BMWSH_2031 or BMWSH_2092 or BMWSH_4440) or (BMWSH_1119 or BMWSH_1132 or BMWSH_1260 or BMWSH_1325 or BMWSH_1403 or BMWSH_2545 or BMWSH_2835 or BMWSH_3648 or BMWSH_3661 or BMWSH_3679 or BMWSH_3937 or BMWSH_4260 or BMWSH_4376 or BMWSH_4419 or BMWSH_4543 or BMWSH_4788) or (BMWSH_0316 or BMWSH_0787 or BMWSH_1246 or BMWSH_1828 or BMWSH_2701)

123. lysine-specific permease (RxnBME0994)
   H+(e) [extracellular] + L-Lysine(e) [extracellular] → H+ [cytoplasm] + L-Lysine [cytoplasm]
   Genes: BMWSH_2668 or BMWSH_2855

124. L-Lysine Exporter (RxnBME0995)
   L-Lysine [cytoplasm] + H+(e) [extracellular] ⇌ H+ [cytoplasm] + L-Lysine(e) [extracellular]
   Genes: BMWSH_1821 or BMWSH_2032 or BMWSH_3051 or BMWSH_3680

125. Aspartate-proton symporter (L-aspartate transporter) (RxnBME0996)
   H+(e) [extracellular] + L-Aspartate(e) [extracellular] ⇌ H+ [cytoplasm] + L-Aspartate [cytoplasm]
   Genes: BMWSH_2240 or BMWSH_2605

126. D-serine/D-alanine/glycine transporter (RxnBME0997)
   H+(e) [extracellular] + D-Serine(e) [extracellular] ⇌ H+ [cytoplasm] + D-Serine [cytoplasm]
   Genes: (BMWSH_1590 or BMWSH_2031 or BMWSH_2092 or BMWSH_4440) or (BMWSH_1119 or BMWSH_1132 or BMWSH_1260 or BMWSH_1325 or BMWSH_1403 or BMWSH_2545 or BMWSH_2835 or BMWSH_3648 or BMWSH_3661 or BMWSH_3679 or BMWSH_3937 or BMWSH_4260 or BMWSH_4376 or BMWSH_4419 or BMWSH_4543 or BMWSH_4788) or (BMWSH_0316 or BMWSH_0787 or BMWSH_1246 or BMWSH_1828 or BMWSH_2701)

127. Proton/sodium-glutamate symport protein (RxnBME0998)
   H+(e) [extracellular] + L-Glutamate(e) [extracellular] → H+ [cytoplasm] + L-Glutamate [cytoplasm]
   Genes: BMWSH_1876 or BMWSH_2594 or BMWSH_4182 or BMWSH_4793

128. transport of cysteine (RxnBME1001)
   H+(e) [extracellular] + L-Cysteine [extracellular] ⇌ H+ [cytoplasm] + L-Cysteine [cytoplasm]
   Genes: (BMWSH_1590 or BMWSH_2031 or BMWSH_2092 or BMWSH_4440) or (BMWSH_1119 or BMWSH_1132 or BMWSH_1260 or BMWSH_1325 or BMWSH_1403 or BMWSH_2545 or BMWSH_2835 or BMWSH_3648 or BMWSH_3661 or BMWSH_3679 or BMWSH_3937 or BMWSH_4260 or BMWSH_4376 or BMWSH_4419 or BMWSH_4543 or BMWSH_4788) or (BMWSH_0316 or BMWSH_0787 or BMWSH_1246 or BMWSH_1828 or BMWSH_2701)

129. L-histidine transport in via proton symport (RxnBME1002)
   H+(e) [extracellular] + L-Histidine [extracellular] ⇌ H+ [cytoplasm] + L-Histidine [cytoplasm]
   Genes: BMWSH_3224

130. L-asparagine transport in via proton symport (RxnBME1003)
   H+(e) [extracellular] + L-Asparagine [extracellular] ⇌ H+ [cytoplasm] + L-Asparagine [cytoplasm]
   Genes: (BMWSH_1590 or BMWSH_2031 or BMWSH_2092 or BMWSH_4440) or (BMWSH_1119 or BMWSH_1132 or BMWSH_1260 or BMWSH_1325 or BMWSH_1403 or BMWSH_2545 or BMWSH_2835 or BMWSH_3648 or BMWSH_3661 or BMWSH_3679 or BMWSH_3937 or BMWSH_4260 or BMWSH_4376 or BMWSH_4419 or BMWSH_4543 or BMWSH_4788) or (BMWSH_0316 or BMWSH_0787 or BMWSH_1246 or BMWSH_1828 or BMWSH_2701)

131. L-arginine transport in via proton symport (RxnBME1004)
   H+(e) [extracellular] + L-Arginine(e) [extracellular] ⇌ H+ [cytoplasm] + L-Arginine [cytoplasm]
   Genes: (BMWSH_1590 or BMWSH_2031 or BMWSH_2092 or BMWSH_4440) or (BMWSH_1119 or BMWSH_1132 or BMWSH_1260 or BMWSH_1325 or BMWSH_1403 or BMWSH_2545 or BMWSH_2835 or BMWSH_3648 or BMWSH_3661 or BMWSH_3679 or BMWSH_3937 or BMWSH_4260 or BMWSH_4376 or BMWSH_4419 or BMWSH_4543 or BMWSH_4788) or (BMWSH_0316 or BMWSH_0787 or BMWSH_1246 or BMWSH_1828 or BMWSH_2701)

132. arginine/ornithine antiporter (RxnBME1005)
   L-Ornithine [cytoplasm] + L-Arginine(e) [extracellular] ⇌ L-Arginine [cytoplasm] + L-Ornithine(e) [extracellular]
   Genes: BMWSH_4542

133. Branched chain amino acid:H+ symporter (Isoleucine) (RxnBME1006)
   H+(e) [extracellular] + L-Isoleucine(e) [extracellular] ⇌ H+ [cytoplasm] + L-Isoleucine [cytoplasm]
   Genes: BMWSH_1967

134. Branched chain amino acid:H+ symporter (leucine) (RxnBME1007)
   H+(e) [extracellular] + L-Leucine(e) [extracellular] ⇌ H+ [cytoplasm] + L-Leucine [cytoplasm]
   Genes: BMWSH_1967

135. Branched chain amino acid:H+ symporter (valine) (RxnBME1008)
   H+(e) [extracellular] + L-Valine(e) [extracellular] ⇌ H+ [cytoplasm] + L-Valine [cytoplasm]
   Genes: BMWSH_1967

136. L-threonine transport in via proton symport (RxnBME1010)
   H+(e) [extracellular] + L-Threonine [extracellular] ⇌ H+ [cytoplasm] + L-Threonine [cytoplasm]
   Genes: (BMWSH_1590 or BMWSH_2031 or BMWSH_2092 or BMWSH_4440) or (BMWSH_1119 or BMWSH_1132 or BMWSH_1260 or BMWSH_1325 or BMWSH_1403 or BMWSH_2545 or BMWSH_2835 or BMWSH_3648 or BMWSH_3661 or BMWSH_3679 or BMWSH_3937 or BMWSH_4260 or BMWSH_4376 or BMWSH_4419 or BMWSH_4543 or BMWSH_4788) or (BMWSH_0316 or BMWSH_0787 or BMWSH_1246 or BMWSH_1828 or BMWSH_2701)

137. homoserine/threonine resistance transporter (RxnBME1011)
   L-Threonine [cytoplasm] + H+(e) [extracellular] ⇌ H+ [cytoplasm] + L-Threonine [extracellular]
   Genes: BMWSH_1652 Closed in the default model.

138. L-serine transport in via proton symport (RxnBME1012)
   H+(e) [extracellular] + L-Serine(e) [extracellular] ⇌ H+ [cytoplasm] + L-Serine [cytoplasm]
   Genes: (BMWSH_1590 or BMWSH_2031 or BMWSH_2092 or BMWSH_4440) or (BMWSH_1119 or BMWSH_1132 or BMWSH_1260 or BMWSH_1325 or BMWSH_1403 or BMWSH_2545 or BMWSH_2835 or BMWSH_3648 or BMWSH_3661 or BMWSH_3679 or BMWSH_3937 or BMWSH_4260 or BMWSH_4376 or BMWSH_4419 or BMWSH_4543 or BMWSH_4788) or (BMWSH_0316 or BMWSH_0787 or BMWSH_1246 or BMWSH_1828 or BMWSH_2701)

139. Phenylalanine:H+ symporter (RxnBME1013)
   H+(e) [extracellular] + L-Phenylalanine [extracellular] ⇌ H+ [cytoplasm] + L-Phenylalanine [cytoplasm]
   Genes: BMWSH_4837

140. L-tyrosine transport in/out via proton symport (RxnBME1014)
   H+(e) [extracellular] + L-Tyrosine [extracellular] ⇌ H+ [cytoplasm] + L-Tyrosine [cytoplasm]
   Genes: BMWSH_4837

141. L-tryptophan transport in via proton symport (RxnBME1015)
   H+(e) [extracellular] + L-Tryptophan(e) [extracellular] ⇌ H+ [cytoplasm] + L-Tryptophan [cytoplasm]
   Genes: BMWSH_4837

142. Uracil ion-coupled transport (RxnBME1016)
   H+(e) [extracellular] + Uracil(e) [extracellular] ⇌ H+ [cytoplasm] + Uracil [cytoplasm]
   Genes: BMWSH_0972 or (BMWSH_1832 or BMWSH_2979 or BMWSH_4497) or (BMWSH_3753 or BMWSH_3945)

143. acetoin transport (RxnBME0951)
   (R)-Acetoin [extracellular] ⇌ (R)-Acetoin [cytoplasm]

144. 2,3,-butanediol transport (RxnBME0952)
   (R,R)-2,3-Butanediol [extracellular] ⇌ (R,R)-2,3-Butanediol [cytoplasm]

145. glycerol uptake facilitator protein (RxnBME0955)
   Glycerol(e) [extracellular] ⇌ Glycerol [cytoplasm]
   Genes: BMWSH_4701

146. transport meso-2,6-Diaminoheptanedioate (RxnBME0967)
   meso-2,6-Diaminoheptanedioate [extracellular] ⇌ meso-2,6-Diaminoheptanedioate [cytoplasm]

147. transport 2-dehydro-D-gluconate (RxnBME0968)
   2-dehydro-D-gluconate [extracellular] ⇌ 2-dehydro-D-gluconate [cytoplasm]

148. transport cellotetraose (RxnBME0969)
   cellotetraose [extracellular] ⇌ cellotetraose [cytoplasm]

149. Glutathione transporter (RxnBME0971)
   Glutathione(e) [extracellular] ⇌ Glutathione [cytoplasm]

150. ethanol transporter (RxnBME0972)
   Ethanol [extracellular] ⇌ Ethanol [cytoplasm]

151. transport cellobiose (RxnBME0973)
   cellobiose [extracellular] ⇌ cellobiose [cytoplasm]

152. transport L-sorbose (RxnBME0974)
   L-sorbose(e) [extracellular] ⇌ L-sorbose [cytoplasm]

153. transport Gentiobiose (RxnBME0975)
   gentiobiose [extracellular] ⇌ gentiobiose [cytoplasm]

154. transport raffinose (RxnBME0976)
   Raffinose [extracellular] ⇌ Raffinose [cytoplasm]
   Genes: BMWSH_3643

155. transport D-glucuronate (RxnBME0977)
   D-Glucuronate [extracellular] ⇌ D-Glucuronate [cytoplasm]

156. transport D-erythrose (RxnBME0978)
   D-erythrose [extracellular] ⇌ D-erythrose [cytoplasm]

157. transport 3-Phospho-D-glycerate (RxnBME0980)
   3-Phospho-D-glycerate [extracellular] ⇌ 3-Phospho-D-glycerate [cytoplasm]

158. (R)-3-Hydroxybutanoate transport (RxnBME0990)
   (R)-3-Hydroxybutanoate(e) [extracellular] ⇌ (R)-3-Hydroxybutanoate [cytoplasm]

159. Orotidine 5'-phosphate transporter (RxnBME1030)
   Orotidine 5'-phosphate [extracellular] ⇌ Orotidine 5'-phosphate [cytoplasm]

160. transport adenine (RxnBME1033)
   Adenine [extracellular] ⇌ Adenine [cytoplasm]

161. transport guanosine (RxnBME1034)
   Guanosine [extracellular] ⇌ Guanosine [cytoplasm]

162. Nicotinic acid uptake (RxnBME1036)
   Nicotinate [extracellular] ⇌ Nicotinate [cytoplasm]

163. biotin transporter (RxnBME1037)
   Biotin(e) [extracellular] ⇌ Biotin [cytoplasm]

164. adenosylcobalamin (5'-phosphate) synthase (RxnBME1039), EC 2.7.8.26
   Cobamide coenzyme [cytoplasm] ⇌ Cobamide coenzyme [extracellular]
   Genes: BMWSH_3282

165. Dihydroorotate transporter (RxnBME1040)
   (S)-Dihydroorotate [extracellular] ⇌ (S)-Dihydroorotate [cytoplasm]

166. The orotate transporter (RxnBME1041)
   Orotate [extracellular] ⇌ Orotate [cytoplasm]
   Genes: BMWSH_2094 or BMWSH_2095

167. thiamine transporter ThiT (RxnBME1045)
   Thiamine(e) [extracellular] → Thiamine [cytoplasm]
   Genes: BMWSH_2669

168. transport CDP-glycerol (RxnBME1046)
   CDP-glycerol [extracellular] ⇌ CDP-glycerol [cytoplasm]

169. transport 1,2-diacyl-sn-glycerol 3-phosphate (RxnBME1047)
   1,2-diacyl-sn-glycerol 3-phosphate [extracellular] ⇌ 1,2-diacyl-sn-glycerol 3-phosphate [cytoplasm]

170. transport UDP-glucose (RxnBME1048)
   UDP-glucose [extracellular] ⇌ UDP-glucose [cytoplasm]

171. transport diglucosyl-1,2 diacylglycerol (RxnBME1049)
   diglucosyl-1,2 diacylglycerol [extracellular] ⇌ diglucosyl-1,2 diacylglycerol [cytoplasm]

172. transport UDP-N-acetyl-D-glucosamine (RxnBME1050)
   UDP-N-acetyl-D-glucosamine [extracellular] ⇌ UDP-N-acetyl-D-glucosamine [cytoplasm]

173. transport 3-hydroxybenzoate (RxnBME1051)
   3-hydroxybenzoate [extracellular] ⇌ 3-hydroxybenzoate [cytoplasm]

174. transport phenylpyruvate (RxnBME1052)
   Phenylpyruvate [extracellular] ⇌ Phenylpyruvate [cytoplasm]

175. transport cellotriose (RxnBME1053)
   cellotriose [extracellular] ⇌ cellotriose [cytoplasm]

176. transport mercaptopyruvate (RxnBME1054)
   Mercaptopyruvate [extracellular] ⇌ Mercaptopyruvate [cytoplasm]

177. transport turanose (RxnBME1055)
   turanose [extracellular] ⇌ turanose [cytoplasm]

178. Orthophosphate-ABC transport (RxnBME0891)
   H2O [cytoplasm] + ATP [cytoplasm] + Orthophosphate(e) [extracellular] → H+ [cytoplasm] + ADP [cytoplasm] + 2 Orthophosphate [cytoplasm]
   Genes: BMWSH_0623 and BMWSH_0624 and BMWSH_0622 and BMWSH_0723

179. Deoxyadenosine transport (RxnBME1017)
   H+(e) [extracellular] + Deoxyadenosine(e) [extracellular] ⇌ H+ [cytoplasm] + Deoxyadenosine [cytoplasm]
   Genes: BMWSH_4420 or (BMWSH_1832 or BMWSH_1979 or BMWSH_4497)

180. Xanthine ion-coupled transport (RxnBME1018)
   H+(e) [extracellular] + Xanthine(e) [extracellular] ⇌ H+ [cytoplasm] + Xanthine [cytoplasm]
   Genes: BMWSH_3778 or (BMWSH_3753 or BMWSH_3945) or BMWSH_4420 or (BMWSH_1832 or BMWSH_1979 or BMWSH_4497)

181. Cytidine ion-coupled transport (RxnBME1019)
   H+(e) [extracellular] + Cytidine(e) [extracellular] ⇌ H+ [cytoplasm] + Cytidine [cytoplasm]
   Genes: BMWSH_1615 or BMWSH_2417

182. Uridine ion-coupled transport (RxnBME1020)
   H+(e) [extracellular] + Uridine(e) [extracellular] ⇌ H+ [cytoplasm] + Uridine [cytoplasm]
   Genes: BMWSH_1615 or BMWSH_2417

183. deoxyuridine transport in via proton symport (RxnBME1021)
   H+(e) [extracellular] + Deoxyuridine(e) [extracellular] ⇌ H+ [cytoplasm] + Deoxyuridine [cytoplasm]
   Genes: BMWSH_1615 or BMWSH_2417

184. deoxyinosine transport in via proton symport (RxnBME1022)
   H+(e) [extracellular] + Deoxyinosine(e) [extracellular] ⇌ H+ [cytoplasm] + Deoxyinosine [cytoplasm]
   Genes: BMWSH_4420 or (BMWSH_1832 or BMWSH_1979 or BMWSH_4497)

185. Thymidine ion-coupled transport (RxnBME1023)
   H+(e) [extracellular] + Thymidine(e) [extracellular] ⇌ H+ [cytoplasm] + Thymidine [cytoplasm]
   Genes: BMWSH_1615 or BMWSH_2417

186. adenosine transport (RxnBME1024)
   H+(e) [extracellular] + Adenosine(e) [extracellular] ⇌ H+ [cytoplasm] + Adenosine [cytoplasm]
   Genes: BMWSH_4420 or (BMWSH_1832 or BMWSH_1979 or BMWSH_4497)

187. guanine transport in via proton symport (RxnBME1025)
   H+(e) [extracellular] + Guanine [extracellular] ⇌ H+ [cytoplasm] + Guanine [cytoplasm]
   Genes: BMWSH_4420 or (BMWSH_4031 or BMWSH_4976 or BMWSH_4294) or (BMWSH_1832 or BMWSH_1979 or BMWSH_4497)

188. Inosine transport (RxnBME1026)
   H+(e) [extracellular] + Inosine(e) [extracellular] ⇌ H+ [cytoplasm] + Inosine [cytoplasm]
   Genes: BMWSH_4420 or (BMWSH_1832 or BMWSH_1979 or BMWSH_4497)

189. deoxyguanosine transport in via proton symport (RxnBME1027)
   H+(e) [extracellular] + Deoxyguanosine(e) [extracellular] ⇌ H+ [cytoplasm] + Deoxyguanosine [cytoplasm]
   Genes: BMWSH_4420 or (BMWSH_1832 or BMWSH_1979 or BMWSH_4497)

190. Deoxycytidine ion-coupled transport (RxnBME1028)
   H+(e) [extracellular] + Deoxycytidine(e) [extracellular] ⇌ H+ [cytoplasm] + Deoxycytidine [cytoplasm]
   Genes: BMWSH_1615 or BMWSH_2417

191. UMP transport in via proton symport (RxnBME1029)
   H+(e) [extracellular] + UDP-N-acetylmuramoyl-L-alanyl-D-glutamyl-meso-2,6-diaminopimeloyl-D-alanyl-D-alanine [extracellular] ⇌ H+ [cytoplasm] + UDP-N-acetylmuramoyl-L-alanyl-D-glutamyl-meso-2,6-diaminopimeloyl-D-alanyl-D-alanine [cytoplasm]
   Genes: BMWSH_1615 or BMWSH_2417

192. purine-cytosine permease (RxnBME1031)
   H+(e) [extracellular] + Cytosine(e) [extracellular] → H+ [cytoplasm] + Cytosine [cytoplasm]
   Genes: (BMWSH_1832 or BMWSH_2979 or BMWSH_4497) or (BMWSH_1615 or BMWSH_2417)

193. thymine transport (RxnBME1032)
   H+(e) [extracellular] + Thymine [extracellular] ⇌ H+ [cytoplasm] + Thymine [cytoplasm]
   Genes: BMWSH_1615 or BMWSH_2417

194. Hypoxanthine ion-coupled transport (RxnBME1035)
   H+(e) [extracellular] + Hypoxanthine(e) [extracellular] ⇌ H+ [cytoplasm] + Hypoxanthine [cytoplasm]
   Genes: (BMWSH_4031 or BMWSH_4976 or BMWSH_4294) or BMWSH_4420 or (BMWSH_1832 or BMWSH_1979 or BMWSH_4497)

195. riboflavin transport in/out via proton symport (RxnBME1038)
   H+(e) [extracellular] + Riboflavin(e) [extracellular] ⇌ H+ [cytoplasm] + Riboflavin [cytoplasm]
   Genes: BMWSH_0868

196. FMN permease (RxnBME1044)
   H+(e) [extracellular] + FMN [extracellular] → H+ [cytoplasm] + FMN [cytoplasm]

197. ethanolamine transmembrane permease transporter (RxnBME1056)
   H+(e) [extracellular] + Ethanolamine [extracellular] ⇌ H+ [cytoplasm] + Ethanolamine [cytoplasm]
   Genes: BMWSH_2673